EMBL GEMs Vibrio alginolyticus RM 24 2: PHAs Metabolism
Organism: Vibrio alginolyticus RM 24 2
10 reactions and 2 genes.
The model file names no subsystems; reactions are grouped by the subsystem or pathway that their identifiers have in BiGG, VMH, KEGG or MetaCyc, so a group may be only a fragment of its pathway.

- (R)-3-Hydroxydecanoyl-[acyl-carrier protein] + CoA ⇌ Acyl carrier protein + (R)-Hydroxydecanoyl-CoA in the cytosol. 3 Hydroxyacyl ACPCoA Transacylase, encoded by WP_053311997.1.
- (R)-3-Hydroxydodecanoyl-[acyl-carrier protein] + CoA ⇌ Acyl carrier protein + (R)-3-Hydroxydodecanoyl-CoA in the cytosol. 3 Hydroxyacyl ACPCoA Transacylase, encoded by WP_053311997.1.
- (R)-3-Hydroxytetradecanoyl-[acyl-carrier protein] + CoA ⇌ Acyl carrier protein + (R)-3-hydroxytetradecanoyl-coa in the cytosol. 3 Hydroxyacyl ACPCoA Transacylase, encoded by WP_053311997.1.
- (R)-3-Hydroxyhexanoyl-[acyl-carrier protein] + CoA ⇌ Acyl carrier protein + (R)-Hydroxyhexanoyl-CoA in the cytosol. 3 Hydroxyacyl ACPCoA Transacylase, encoded by WP_053311997.1.
- (R)-3-Hydroxyoctanoyl-[acyl-carrier protein] + CoA ⇌ Acyl carrier protein + (R)-Hydroxyoctanoyl-CoA in the cytosol. 3 Hydroxyacyl ACPCoA Transacylase, encoded by WP_053311997.1.
- 3-Oxooctanoyl-CoA + H+ + NADPH ⇌ NADP+ + (R)-Hydroxyoctanoyl-CoA in the cytosol. 3R  3 Hydroxyacyl CoANADP oxidoreductase (EC 1.1.1.36), encoded by WP_053310485.1.
- 3-Oxohexanoyl-CoA + H+ + NADPH ⇌ NADP+ + (R)-Hydroxyhexanoyl-CoA in the cytosol. 3R  3 Hydroxyacyl CoANADP oxidoreductase (EC 1.1.1.36), encoded by WP_053310485.1.
- 3-Oxotetradecanoyl-CoA + H+ + NADPH ⇌ NADP+ + (R)-3-hydroxytetradecanoyl-coa in the cytosol. 3R  3 Hydroxyacyl CoANADP oxidoreductase (EC 1.1.1.36), encoded by WP_053310485.1.
- 3-Oxododecanoyl-CoA + H+ + NADPH ⇌ NADP+ + (R)-3-Hydroxydodecanoyl-CoA in the cytosol. R  Hydroxyacyl CoANADP oxidoreductase, encoded by WP_053310485.1.
- 3-Oxodecanoyl-CoA + H+ + NADPH ⇌ NADP+ + (R)-Hydroxydecanoyl-CoA in the cytosol. 3R  3 Hydroxyacyl CoANADP oxidoreductase (EC 1.1.1.36), encoded by WP_053310485.1.